Pathway: Nitrotoluene degradation - Rhodopseudomonas palustris BisB5
KEGG pathway rpd00633
Organism: Rhodopseudomonas palustris BisB5 (Prokaryotes > Bacteria > Alphaproteobacteria > Rhodopseudomonas)
The steps and any description are KEGG's general ones. This genome's genes are matched to them by orthology.
Class: Metabolism > Xenobiotics biodegradation and metabolism

Reactions
Trinitrotoluene => 4-Hydroxylamino-2,6-dinitrotoluene. Trinitrotoluene + 2 NADPH + 2 H+ <=> 4-Hydroxylamino-2,6-dinitrotoluene + 2 NADP+ + H2O (R08014, EC 1.-.-.-). Catalysed by N-ethylmaleimide reductase: RPD_4062.
2,4-Diamino-6-nitrotoluene <=> 2,4-Diamino-6-hydroxylaminotoluene (R08034, EC 1.12.99.6). Catalysed by hydrogenase large subunit: RPD_1163; hydrogenase small subunit: RPD_1162; uptake hydrogenase small subunit: RPD_1160; uptake hydrogenase large subunit: RPD_1161.
Trinitrotoluene => 4-Hydroxylamino-2,6-dinitrotoluene. Trinitrotoluene + 2 NADH + 2 H+ <=> 4-Hydroxylamino-2,6-dinitrotoluene + 2 NAD+ + H2O (R08017, EC 1.-.-.-). Catalysed by N-ethylmaleimide reductase: RPD_4062.
Trinitrotoluene => 2-Hydroxylamino-4,6-dinitrotoluene. Trinitrotoluene + 2 NADH + 2 H+ <=> 2-Hydroxylamino-4,6-dinitrotoluene + 2 NAD+ + H2O (R08042, EC 1.-.-.-). Catalysed by N-ethylmaleimide reductase: RPD_4062.
